One subsystem of Lactobacillus oligofermentans DSM 15707 = LMG 22743 (Tjmoutinho/Lactobacillus), a genome-scale metabolic model of Paucilactobacillus oligofermentans DSM 15707 = LMG 22743: 15 reactions and 21 genes.
The model file names no subsystems; reactions are grouped by the subsystem or pathway that their identifiers have in BiGG, VMH, KEGG or MetaCyc, so a group may be only a fragment of its pathway.

1. ATP:D-ribose 5-phosphotransferase, EC 2.7.1.15
   ATP + D-Ribose <=> ADP + H+ + ribose-5-phosphate  (cytosol)
   Genes: 1423778_._4_._peg_._715 or 1423778_._4_._peg_._889

2. ATP:D-ribose-5-phosphate diphosphotransferase, EC 2.7.6.1
   ATP + ribose-5-phosphate <=> AMP + H+ + PRPP  (cytosol)
   Genes: 1423778_._4_._peg_._1453 or 1423778_._4_._peg_._65

3. Sedoheptulose-7-phosphate:D-glyceraldehyde-3-phosphate glycolaldehyde transferase, EC 2.2.1.1
   Glyceraldehyde3-phosphate + Sedoheptulose7-phosphate <=> ribose-5-phosphate + D-Xylulose5-phosphate  (cytosol)
   Genes: 1423778_._4_._peg_._1588 or 1423778_._4_._peg_._686

4. D-Ribose 1,5-phosphomutase, EC 5.4.2.2, 5.4.2.7
   Ribose 1-phosphate <=> ribose-5-phosphate  (cytosol)
   Genes: 1423778_._4_._peg_._109 or 1423778_._4_._peg_._1696

5. D-Ribulose-5-phosphate 3-epimerase, EC 5.1.3.1
   D-Ribulose5-phosphate <=> D-Xylulose5-phosphate  (cytosol)
   Genes: 1423778_._4_._peg_._1746 or 1423778_._4_._peg_._130

6. D-Xylulose 5-phosphate D-glyceraldehyde-3-phosphate-lyase (adding phosphate; acetyl-phosphate-forming), EC 4.1.2.22, 4.1.2.9
   Phosphate + D-Xylulose5-phosphate => H2O + Glyceraldehyde3-phosphate + Acetylphosphate  (cytosol)
   Genes: 1423778_._4_._peg_._1040

7. sedoheptulose-7-phosphate:D-glyceraldehyde-3-phosphate glyceronetransferase, EC 2.2.1.2
   Glyceraldehyde3-phosphate + Sedoheptulose7-phosphate <=> D-fructose-6-phosphate + D-Erythrose4-phosphate  (cytosol)
   Genes: 1423778_._4_._peg_._1650 or 1423778_._4_._peg_._680

8. 2-deoxy-D-ribose-5-phosphate acetaldehyde-lyase (D-glyceraldehyde-3-phosphate-forming), EC 4.1.2.4
   deoxyribose-5-phosphate <=> Acetaldehyde + Glyceraldehyde3-phosphate  (cytosol)
   Genes: 1423778_._4_._peg_._110

9. ATP:2-dehydro-3-deoxy-D-gluconate 6-phosphotransferase, EC 2.7.1.178, 2.7.1.45
   ATP + 2-keto-3-deoxygluconate <=> ADP + H+ + 2-Keto-3-deoxy-6-phosphogluconate  (cytosol)
   Genes: 1423778_._4_._peg_._1261 or 1423778_._4_._peg_._176

10. 2-Deoxy-D-ribose 1-phosphate 1,5-phosphomutase, EC 5.4.2.7
   deoxyribose-1-phosphate <=> deoxyribose-5-phosphate  (cytosol)
   Genes: 1423778_._4_._peg_._109

11. Deoxyribokinase, EC 2.7.1.15
   ADP + H+ + deoxyribose-5-phosphate <=> ATP + Thyminose  (cytosol)
   Genes: 1423778_._4_._peg_._715 or 1423778_._4_._peg_._889

12. ATP:D-Gluconate 6-phosphotransferase, EC 2.7.1.12
   ATP + GLCN <=> ADP + H+ + 6-Phospho-D-gluconate  (cytosol)
   Genes: 1423778_._4_._peg_._765 or 1423778_._4_._peg_._765

13. 6-Phospho-D-gluconate:NADP+ 2-oxidoreductase (decarboxylating), EC 1.1.1.351, 1.1.1.44
   NADP + 6-Phospho-D-gluconate => NADPH + CO2 + D-Ribulose5-phosphate  (cytosol)
   Genes: 1423778_._4_._peg_._1097 or 1423778_._4_._peg_._1108

14. beta-D-Glucose-6-phosphate:NADP+ 1-oxoreductase, EC 1.1.1.49
   NADP + beta-D-Glucose 6-phosphate <=> NADPH + H+ + 6-phospho-D-glucono-1-5-lactone  (cytosol)
   Genes: 1423778_._4_._peg_._1105

15. 6-Phospho-D-glucono-1,5-lactone lactonohydrolase, EC 3.1.1.31
   H2O + 6-phospho-D-glucono-1-5-lactone => H+ + 6-Phospho-D-gluconate  (cytosol)
   Genes: 1423778_._4_._peg_._1417

Genes: 1423778_._4_._peg_._715, 1423778_._4_._peg_._889, 1423778_._4_._peg_._1261, 1423778_._4_._peg_._176, 1423778_._4_._peg_._1746, 1423778_._4_._peg_._130, 1423778_._4_._peg_._1417, 1423778_._4_._peg_._1650, 1423778_._4_._peg_._680, 1423778_._4_._peg_._109, 1423778_._4_._peg_._110, 1423778_._4_._peg_._1453, 1423778_._4_._peg_._65, 1423778_._4_._peg_._1097, 1423778_._4_._peg_._1108, 1423778_._4_._peg_._1040, 1423778_._4_._peg_._1588, 1423778_._4_._peg_._686, 1423778_._4_._peg_._765, 1423778_._4_._peg_._1105, 1423778_._4_._peg_._1696

Subsystem: Pentose phosphate pathway